# Cardiolipin Biosynthesis CL(a-13:0/18:2(9Z,11Z)/i-12:0/a-21:0) (SMP0043433, PW044337)

Organism: Homo sapiens
Category: Disease

## Reactions
1. NADH + Dihydroxyacetone phosphate + Hydrogen Ion => NAD + Glycerol 3-phosphate; catalysed by Glycerol-3-phosphate dehydrogenase [NAD(+)], cytoplasmic (GPD1)
2. Anteisotridecanoyl-CoA + Glycerol 3-phosphate => Coenzyme A + LPA(a-13:0/0:0); catalysed by Glycerol-3-phosphate acyltransferase 1, mitochondrial (GPAM)
3. LPA(a-13:0/0:0) + (9Z,11Z)-Octadecadienoyl-CoA => Coenzyme A + PA(a-13:0/18:2(9Z,11Z)); catalysed by 1-acyl-sn-glycerol-3-phosphate acyltransferase epsilon (AGPAT5)
4. Cytidine triphosphate + PA(a-13:0/18:2(9Z,11Z)) => CDP-DG(a-13:0/18:2(9Z,11Z)) + Pyrophosphate; catalysed by Phosphatidate cytidylyltransferase 2 (CDS2); EC 2.7.7.41
5. CDP-DG(a-13:0/18:2(9Z,11Z)) + Glycerol 3-phosphate => Cytidine monophosphate + PGP(a-13:0/18:2(9Z,11Z)); catalysed by CDP-diacylglycerol--glycerol-3-phosphate 3-phosphatidyltransferase, mitochondrial (PGS1); EC 2.7.8.5
6. Water + PGP(a-13:0/18:2(9Z,11Z)) => PG(a-13:0/18:2(9Z,11Z)) + Phosphate; catalysed by Phosphatidylglycerophosphatase and protein-tyrosine phosphatase 1 (PTPMT1)
7. PG(a-13:0/18:2(9Z,11Z)) + CDP-DG(i-12:0/a-21:0) => Cytidine monophosphate + CL(a-13:0/18:2(9Z,11Z)/i-12:0/a-21:0); catalysed by Cardiolipin synthase (CRLS1)

## Linked pathways
Glycolysis via Dihydroxyacetone phosphate

## Proteins
Phosphatidate cytidylyltransferase 2 (CDS2, O95674); Cardiolipin synthase (CRLS1, Q9UJA2); CDP-diacylglycerol--glycerol-3-phosphate 3-phosphatidyltransferase, mitochondrial (PGS1, Q32NB8); Glycerol-3-phosphate acyltransferase 1, mitochondrial (GPAM, Q9HCL2); Glycerol-3-phosphate dehydrogenase [NAD(+)], cytoplasmic (GPD1, P21695); Phosphatidylglycerophosphatase and protein-tyrosine phosphatase 1 (PTPMT1, Q8WUK0); 1-acyl-sn-glycerol-3-phosphate acyltransferase epsilon (AGPAT5, Q9NUQ2)

## Metabolites
(9Z,11Z)-Octadecadienoyl-CoA; Anteisotridecanoyl-CoA; CDP-DG(a-13:0/18:2(9Z,11Z)); CDP-DG(i-12:0/a-21:0); CL(a-13:0/18:2(9Z,11Z)/i-12:0/a-21:0); Coenzyme A; Cytidine monophosphate; Cytidine triphosphate; Dihydroxyacetone phosphate; Glycerol 3-phosphate; Hydrogen Ion; LPA(a-13:0/0:0); NAD; NADH; PA(a-13:0/18:2(9Z,11Z)); PG(a-13:0/18:2(9Z,11Z)); PGP(a-13:0/18:2(9Z,11Z)); Phosphate; Pyrophosphate; Water

## Summary
Cardiolipin (CL) is an important component of the inner mitochondrial membrane where it constitutes about 20% of the total lipid composition. It is essential for the optimal function of numerous enzymes that are involved in mitochondrial energy metabolism. (Wikipedia) Cardiolipin biosynthesis occurs mainly in the mitochondria, but there also exists an alternative synthesis route for CDP-diacylglycerol that takes place in the endoplasmic reticulum. This second route may supplement this pathway. All membrane-localized enzymes are coloured dark green in the image. First, dihydroxyacetone phosphate (or glycerone phosphate) from glycolysis is used by the cytosolic enzyme glycerol-3-phosphate dehydrogenase [NAD(+)] to synthesize sn-glycerol 3-phosphate. Second, the mitochondrial outer membrane enzyme glycerol-3-phosphate acyltransferase esterifies an acyl-group to the sn-1 position of sn-glycerol 3-phosphate to form 1-acyl-sn-glycerol 3-phosphate (lysophosphatidic acid or LPA). Third, the enzyme 1-acyl-sn-glycerol-3-phosphate acyltransferase converts LPA into phosphatidic acid (PA or 1,2-diacyl-sn-glycerol 3-phosphate) by esterifying an acyl-group to the sn-2 position of the glycerol backbone. PA is then transferred to the inner mitochondrial membrane to continue cardiolipin synthesis. Fourth, magnesium-dependent phosphatidate cytidylyltransferase catalyzes the conversion of PA into CDP-diacylglycerol. Fifth, CDP-diacylglycerol--glycerol-3-phosphate 3-phosphatidyltransferase synthesizes phosphatidylglycerophosphate (PGP). Sixth, phosphatidylglycerophosphatase and protein-tyrosine phosphatase dephosphorylates PGP to form phosphatidylglycerol (PG). Last, cardiolipin synthase catalyzes the synthesis of cardiolipin by transferring a phosphatidyl group from a second CDP-diacylglycerol to PG. It requires a divalent metal cation cofactor. Newly synthesized cardiolipins undergo remodeling, a process carried out by the enzyme tafazzin. A mutated tafazzin gene disrupts this post-synthetic remodeling and causes Barth syndrome (BTHS), an X-linked human disease (PMID: 16973164). BTHS patients seem to lack acyl specificity and consequently, many potential cardiolipin species can exist (PMID: 16226238).

## References
PMID 16678169, PMID 21173190, PMID 22409430, PMID 18238778, PMID 16460752, PMID 24549054, PMID 7772607, PMID 14702039, PMID 17974005